Pathway: Glycolysis / Gluconeogenesis - Bacillus sp. JS
KEGG pathway bjs00010
Organism: Bacillus sp. JS (Prokaryotes > Bacteria > Bacilli > Bacillus)
Genes are placed on KEGG's reference pathway by orthology. The organism may not use every step.
Class: Metabolism > Carbohydrate metabolism

Glycolysis (Embden-Meyerhof pathway), glucose => pyruvate (module M00001, complete in this genome):
1. alpha-D-Glucose => alpha-D-Glucose 6-phosphate. ATP + alpha-D-Glucose <=> ADP + alpha-D-Glucose 6-phosphate (R01786, EC 2.7.1.2). Catalysed by glucokinase: MY9_2509.
2. alpha-D-Glucose 6-phosphate <=> D-Fructose 6-phosphate (R13199, EC 5.3.1.9). Catalysed by glucose-6-phosphate isomerase: MY9_3146.
3. D-Fructose 6-phosphate => D-Fructose 1,6-bisphosphate. ATP + D-Fructose 6-phosphate <=> ADP + D-Fructose 1,6-bisphosphate (R00756, EC 2.7.1.11). Catalysed by 6-phosphofructokinase 1: MY9_2912.
4. D-Fructose 1,6-bisphosphate <=> Glycerone phosphate + D-Glyceraldehyde 3-phosphate (R01068, EC 4.1.2.13). Catalysed by fructose-bisphosphate aldolase, class II: MY9_3795.
5. Glycerone phosphate <=> D-Glyceraldehyde 3-phosphate. D-Glyceraldehyde 3-phosphate <=> Glycerone phosphate (R01015, EC 5.3.1.1). Catalysed by triosephosphate isomerase (TIM): MY9_3435.
6. D-Glyceraldehyde 3-phosphate <=> 3-Phospho-D-glyceroyl phosphate. D-Glyceraldehyde 3-phosphate + Orthophosphate + NAD+ <=> 3-Phospho-D-glyceroyl phosphate + NADH + H+ (R01061, EC 1.2.1.12, 1.2.1.59). Catalysed by glyceraldehyde 3-phosphate dehydrogenase (phosphorylating): MY9_3439; glyceraldehyde-3-phosphate dehydrogenase (NAD(P)+) (phosphorylating): MY9_2893. Alternatively: D-Glyceraldehyde 3-phosphate + Orthophosphate + NADP+ <=> 3-Phospho-D-glyceroyl phosphate + NADPH + H+ (R01063, EC 1.2.1.59). Catalysed by glyceraldehyde-3-phosphate dehydrogenase (NAD(P)+) (phosphorylating): MY9_2893.
7. 3-Phospho-D-glyceroyl phosphate <=> 3-Phospho-D-glycerate. ATP + 3-Phospho-D-glycerate <=> ADP + 3-Phospho-D-glyceroyl phosphate (R01512, EC 2.7.2.3). Catalysed by phosphoglycerate kinase: MY9_3436.
8. 3-Phospho-D-glycerate <=> 2-Phospho-D-glycerate. 2-Phospho-D-glycerate <=> 3-Phospho-D-glycerate (R01518, EC 5.4.2.12). Catalysed by 2,3-bisphosphoglycerate-independent phosphoglycerate mutase: MY9_3434.
9. 2-Phospho-D-glycerate <=> Phosphoenolpyruvate. 2-Phospho-D-glycerate <=> Phosphoenolpyruvate + H2O (R00658, EC 4.2.1.11). Catalysed by enolase 1/2/3: MY9_3433.
10. Phosphoenolpyruvate => Pyruvate. ATP + Pyruvate <=> ADP + Phosphoenolpyruvate (R00200, EC 2.7.1.40). Catalysed by pyruvate kinase: MY9_2911.

Gluconeogenesis, oxaloacetate => fructose-6P (module M00003, complete in this genome):
1. Oxaloacetate => Phosphoenolpyruvate. ATP + Oxaloacetate <=> ADP + Phosphoenolpyruvate + CO2 (R00341, EC 4.1.1.49). Catalysed by phosphoenolpyruvate carboxykinase (ATP): MY9_3059.
2. Phosphoenolpyruvate <=> 2-Phospho-D-glycerate. Reaction R00658 (MY9_3433), as in step 9 of module M00001.
3. 2-Phospho-D-glycerate <=> 3-Phospho-D-glycerate. Reaction R01518 (MY9_3434), as in step 8 of module M00001.
4. 3-Phospho-D-glycerate <=> 3-Phospho-D-glyceroyl phosphate. Reaction R01512 (MY9_3436), as in step 7 of module M00001.
5. 3-Phospho-D-glyceroyl phosphate <=> D-Glyceraldehyde 3-phosphate. Reaction R01061 (MY9_3439, MY9_2893), as in step 6 of module M00001. Alternatively: Reaction R01063 (MY9_2893), as in step 6 of module M00001.
6. D-Glyceraldehyde 3-phosphate <=> Glycerone phosphate. Reaction R01015 (MY9_3435), as in step 5 of module M00001.
7. Glycerone phosphate + D-Glyceraldehyde 3-phosphate <=> D-Fructose 1,6-bisphosphate. Reaction R01068 (MY9_3795), as in step 4 of module M00001.
8. D-Fructose 1,6-bisphosphate => D-Fructose 6-phosphate. D-Fructose 1,6-bisphosphate + H2O <=> D-Fructose 6-phosphate + Orthophosphate (R00762, EC 3.1.3.11). Catalysed by fructose-1,6-bisphosphatase II: MY9_3792; fructose-1,6-bisphosphatase III: MY9_4150.

Pyruvate oxidation, pyruvate => acetyl-CoA (module M00307, complete in this genome):
1. Pyruvate + Thiamin diphosphate => 2-(alpha-Hydroxyethyl)thiamine diphosphate. Pyruvate + Thiamin diphosphate <=> 2-(alpha-Hydroxyethyl)thiamine diphosphate + CO2 (R00014, EC 1.2.4.1). Catalysed by pyruvate dehydrogenase E1 component subunit alpha: MY9_1597; pyruvate dehydrogenase E1 component subunit beta: MY9_1598.
2. 2-(alpha-Hydroxyethyl)thiamine diphosphate + Enzyme N6-(lipoyl)lysine <=> [Dihydrolipoyllysine-residue acetyltransferase] S-acetyldihydrolipoyllysine + Thiamin diphosphate (R03270, EC 1.2.4.1). Catalysed by pyruvate dehydrogenase E1 component subunit alpha: MY9_1597; pyruvate dehydrogenase E1 component subunit beta: MY9_1598.
3. [Dihydrolipoyllysine-residue acetyltransferase] S-acetyldihydrolipoyllysine <=> Acetyl-CoA + Enzyme N6-(dihydrolipoyl)lysine. Acetyl-CoA + Enzyme N6-(dihydrolipoyl)lysine <=> CoA + [Dihydrolipoyllysine-residue acetyltransferase] S-acetyldihydrolipoyllysine (R02569, EC 2.3.1.12). Catalysed by pyruvate dehydrogenase E2 component (dihydrolipoyllysine-residue acetyltransferase): MY9_0899, MY9_1599.
Alternative to steps 1-3: Pyruvate => Acetyl-CoA. Pyruvate + CoA + NAD+ <=> Acetyl-CoA + CO2 + NADH + H+ (R00209, EC 1.2.1.104). Catalysed by pyruvate dehydrogenase E1 component subunit alpha: MY9_1597; pyruvate dehydrogenase E1 component subunit beta: MY9_1598; dihydrolipoyl dehydrogenase: MY9_0900, MY9_1600, MY9_2424; pyruvate dehydrogenase E2 component (dihydrolipoyllysine-residue acetyltransferase): MY9_0899, MY9_1599.
4. Enzyme N6-(dihydrolipoyl)lysine <=> Enzyme N6-(lipoyl)lysine. Enzyme N6-(dihydrolipoyl)lysine + NAD+ <=> Enzyme N6-(lipoyl)lysine + NADH + H+ (R07618, EC 1.8.1.4). Catalysed by dihydrolipoyl dehydrogenase: MY9_0900, MY9_1600, MY9_2424.

Further reactions:
alpha-D-Glucose <=> beta-D-Glucose (R01602, EC 5.1.3.3). Catalysed by aldose 1-epimerase: MY9_2005.
beta-D-Glucose => beta-D-Glucose 6-phosphate. ATP + beta-D-Glucose <=> ADP + beta-D-Glucose 6-phosphate (R01600, EC 2.7.1.2). Catalysed by glucokinase: MY9_2509.
alpha-D-Glucose 6-phosphate <=> beta-D-Glucose 6-phosphate (R02739, EC 5.3.1.9). Catalysed by glucose-6-phosphate isomerase: MY9_3146.
alpha-D-Glucose 6-phosphate <=> beta-D-Fructose 6-phosphate (R02740, EC 5.3.1.9). Catalysed by glucose-6-phosphate isomerase: MY9_3146.
Acetate => Acetyl-CoA. ATP + Acetate + CoA <=> AMP + Diphosphate + Acetyl-CoA (R00235, EC 6.2.1.1). Catalysed by acetyl-CoA synthetase: MY9_2956, MY9_2971.
Acetaldehyde <=> Acetate. Acetaldehyde + NAD+ + H2O <=> Acetate + NADH + H+ (R00710, EC 1.2.1.3). Catalysed by aldehyde dehydrogenase (NAD+): MY9_3891, MY9_4122, MY9_2113, MY9_3999.
(S)-Lactate <=> Pyruvate. (S)-Lactate + NAD+ <=> Pyruvate + NADH + H+ (R00703, EC 1.1.1.27). Catalysed by L-lactate dehydrogenase: MY9_0313.
Ethanol <=> Acetaldehyde. Ethanol + NAD+ <=> Acetaldehyde + NADH + H+ (R00754, EC 1.1.1.1). Catalysed by S-(hydroxymethyl)glutathione dehydrogenase / alcohol dehydrogenase: MY9_2680.
D-Glucose 1-phosphate <=> alpha-D-Glucose 6-phosphate (R00959, EC 5.4.2.2). Catalysed by phosphoglucomutase: MY9_1027.
D-Glucose => alpha-D-Glucose 6-phosphate. Protein N(pi)-phospho-L-histidine + D-Glucose <=> Protein histidine + alpha-D-Glucose 6-phosphate (R02738, EC 2.7.1.199). Catalysed by sugar PTS system EIIA component: MY9_2228; glucose PTS system EIICBA or EIICB component: MY9_1523.
Salicin => Salicin 6-phosphate. Protein N(pi)-phospho-L-histidine + Salicin <=> Protein histidine + Salicin 6-phosphate (R04394, EC 2.7.1.-). Catalysed by sugar PTS system EIIA component: MY9_2228.
Salicin 6-phosphate => beta-D-Glucose 6-phosphate. Salicin 6-phosphate + H2O <=> Salicyl alcohol + beta-D-Glucose 6-phosphate (R05134, EC 3.2.1.86). Catalysed by 6-phospho-beta-glucosidase: MY9_3968; 6-phospho-beta-glucosidase: MY9_0356, MY9_0647, MY9_4047.
Arbutin => Arbutin 6-phosphate. Protein N(pi)-phospho-L-histidine + Arbutin <=> Protein histidine + Arbutin 6-phosphate (R05132, EC 2.7.1.-). Catalysed by sugar PTS system EIIA component: MY9_2228.
Arbutin 6-phosphate => beta-D-Glucose 6-phosphate. Arbutin 6-phosphate + H2O <=> Hydroquinone + beta-D-Glucose 6-phosphate (R05133, EC 3.2.1.86). Catalysed by 6-phospho-beta-glucosidase: MY9_3968; 6-phospho-beta-glucosidase: MY9_0356, MY9_0647, MY9_4047.

Modules complete in this genome:
Glycolysis, core module involving three-carbon compounds (M00002)
Gluconeogenesis, oxaloacetate => fructose-6P (M00003)
Glycolysis (Embden-Meyerhof pathway), glucose => pyruvate (M00001)
Pyruvate oxidation, pyruvate => acetyl-CoA (M00307)
